One subsystem of 1262767.0 (lanl/friendlyNets), a genome-scale metabolic model of Catenibacterium sp. CAG:290: 10 reactions and 8 genes.
The model file names no subsystems; reactions are grouped by the subsystem or pathway that their identifiers have in BiGG, VMH, KEGG or MetaCyc, so a group may be only a fragment of its pathway.

1. 5-methyltetrahydrofolate:NADP+ oxidoreductase, EC 1.5.1.20
   5-Methyltetrahydrofolate + NADP ⇌ 5-10-Methylenetetrahydrofolate + NADPH + H+  (cytosol)
   Genes: CDE27966.1

2. 5,10-methylenetetrahydrofolate:NADP+ oxidoreductase, EC 1.5.1.5
   NADP + 5-10-Methylenetetrahydrofolate ⇌ 5-10-Methenyltetrahydrofolate + NADPH  (cytosol)
   Genes: CDE27132.1

3. 5,10-Methenyltetrahydrofolate 5-hydrolase(decyclizing), EC 3.5.4.9
   H2O + 5-10-Methenyltetrahydrofolate ⇌ H+ + 10-Formyltetrahydrofolate  (cytosol)
   Genes: CDE27132.1

4. 5-Formiminotetrahydrofolate ammonia-lyase (cyclizing), EC 4.3.1.4
   NH3 + 5-10-Methenyltetrahydrofolate → 5-Formiminotetrahydrofolate + 2 H+  (cytosol)
   Genes: CDE27131.1

5. rxn03005, EC 2.1.2.2
   N-Formyl-GAR + 2 H+ + Tetrahydrofolate ⇌ GAR + H2O + 5-10-Methenyltetrahydrofolate  (cytosol)
   Genes: CDE27945.1

6. S-Aminomethyldihydrolipoylprotein:(6S)-tetrahydrofolate aminomethyltransferase (ammonia-forming), EC 2.1.2.10
   H2O + 5-10-Methenyltetrahydrofolate ⇌ H+ + 5-Formyltetrahydrofolate  (cytosol)
   Genes: CDE27029.1

7. 5-Formyltetrahydrofolate cyclo-ligase (ADP-forming), EC 6.3.3.2
   5-Formyltetrahydrofolate + ATP → ADP + Phosphate + 5-10-Methenyltetrahydrofolate  (cytosol)
   Genes: CDE26885.1

8. Formate:tetrahydrofolate ligase (ADP-forming), EC 6.3.4.3
   ATP + Formate + Tetrahydrofolate → ADP + Phosphate + 10-Formyltetrahydrofolate  (cytosol)
   Genes: CDE27941.1

9. 5,6,7,8-Tetrahydrofolate:NADP+ oxidoreductase, EC 1.5.1.3
   NADP + Tetrahydrofolate ⇌ NADPH + H+ + Dihydrofolate  (cytosol)
   Genes: CDE28687.1

10. Dihydrofolate:NADP+ oxidoreductase, EC 1.5.1.3
   Dihydrofolate + NADP ⇌ Folate + NADPH + H+  (cytosol)
   Genes: CDE28687.1

Subsystem: One carbon pool by folate